# Cardiolipin Biosynthesis CL(15:0/15:1(9Z)/16:0/22:0) (PW011644)

Organism: Saccharomyces cerevisiae S288C
Source: YMDB

## Proteins
Probable 1-acyl-sn-glycerol-3-phosphate acyltransferase (SLC1, YDL052C, P33333); Glycerol-3-phosphate O-acyltransferase 1 (GPT1, YBL011W, P32784); Glycerol-3-phosphate O-acyltransferase 2 (GPT2, YKR067W, P36148); Lysophospholipid acyltransferase (ALE1, YOR175C, Q08548); CDP-diacylglycerol--glycerol-3-phosphate 3-phosphatidyltransferase (PGS1, YCL004W, P25578); Phosphatidate cytidylyltransferase (CDS1, YBR029C, P38221); Cardiolipin synthase (CRD1, YDL142C, Q07560); Lipase 5 (TGL5, YOR081C, Q12043); Lipase 4 (TGL4, YKR089C, P36165); Phosphatidylglycerophosphatase GEP4, mitochondrial (GEP4, YHR100C, P38812); Taz1p (N1NWI7); Cld1p (N1P9W4); Mitochondrial distribution and morphology protein 35 (MDM35, YKL053C-A, O60200); Mitochondrial distribution and morphology protein 10 (MDM10, YAL010C, P18409); Maintenance of mitochondrial morphology protein 1 (MMM1, YLL006W, P41800); Mitochondrial distribution and morphology protein 34 (MDM34, YGL219C, P53083); Phosphatidate cytidylyltransferase, mitochondrial (TAM41, YGR046W, P53230); Protein UPS1, mitochondrial (UPS1, YLR193C, Q05776); Lysophosphatidic acid:oleoyl-CoA acyltransferase 1 (LOA1, YPR139C, Q06508); Mitochondrial distribution and morphology protein 12 (MDM12, YOL009C, Q92328)

## Metabolites
Coenzyme A; Glycerol 3-phosphate; Pyrophosphate; LPA(16:0/0:0); Cytidine triphosphate; Palmityl-CoA; Dihydroxyacetone phosphate; Cytidine monophosphate; NADPH; NADP; hexadec-2-enoyl-CoA; palmitoyl-CoA; hydron; water; phosphate; PA(16:0/16:1(9Z)); CL(15:0/15:1(9Z)/16:0/22:0); 1-MLCL(0:0/15:0/15:1(9Z)/16:0); 2-MLCL(15:0/15:1(9Z)/16:0/0:0); CDP-DG(15:0/15:1(9Z)); CDP-DG(16:0/22:0); PA(15:0/15:1(9Z)); PGP(15:0/15:1(9Z)); PG(15:0/15:1(9Z)); Glycerone phosphate

## Reactions of these enzymes among the pathway's metabolites
1. PA(15:0/15:1(9Z)) + Hydrogen Ion + Cytidine triphosphate => Pyrophosphate + CDP-DG(15:0/15:1(9Z)); enzyme: Phosphatidate cytidylyltransferase (CDS1), Phosphatidate cytidylyltransferase, mitochondrial (TAM41)
2. CDP-DG(15:0/15:1(9Z)) + Glycerol 3-phosphate => PGP(15:0/15:1(9Z)) + Hydrogen Ion + Cytidine monophosphate; enzyme: CDP-diacylglycerol--glycerol-3-phosphate 3-phosphatidyltransferase (PGS1)
3. PGP(15:0/15:1(9Z)) + Water => Phosphate + PG(15:0/15:1(9Z)); enzyme: Phosphatidylglycerophosphatase GEP4, mitochondrial (GEP4)
4. PG(15:0/15:1(9Z)) + CDP-DG(16:0/22:0) => Cytidine monophosphate + Hydrogen Ion + CL(15:0/15:1(9Z)/16:0/22:0); enzyme: Cardiolipin synthase (CRD1)
5. CL(15:0/15:1(9Z)/16:0/22:0) => 1-MLCL(0:0/15:0/15:1(9Z)/16:0); enzyme: Cld1p (N1P9W4)
6. 2-MLCL(15:0/15:1(9Z)/16:0/0:0) => CL(15:0/15:1(9Z)/16:0/22:0); enzyme: Taz1p (N1NWI7)